Reactions with no subsystem in an organism or community that the file does not name (part 14 of 226)
Subsystem of Universal-model-MNXref-all (YunliEricHsieh/IMIC), a genome-scale metabolic model of an organism or community that the file does not name. It holds 64337 reactions.

3311. MNXR111135_c
   Reduced acceptor + 2,6-dihydroxypseudooxynicotine <-> 6-hydroxypseudooxynicotine + Acceptor + H2O  (cytosol)

3312. MNXR108016_c
   6-hydroxypseudooxynicotine + H2O2 <-> (S)-6-hydroxynicotine + O2 + H2O  (cytosol)

3313. MNXR107782_c
   Reduced acceptor + (S)-6-hydroxynicotine <-> 3-(1-methylpyrrolidin-2-yl)pyridine + Acceptor + H2O  (cytosol)

3314. MNXR111529_c
   Reduced acceptor + (R)-6-hydroxynicotine <-> 3-(1-methylpyrrolidin-2-yl)pyridine + Acceptor + H2O  (cytosol)

3315. MNXR114473_c
   3-(1-methylpyrrolidin-2-yl)pyridine + O2 <-> H2O2 + N-Methylmyosmine  (cytosol)

3316. MNXR114474_c
   H(+) + N-Methylmyosmine + H2O <-> pseudooxynicotine  (cytosol)

3317. MNXR113478_c
   4-oxo-4-(pyridin-3-yl)butanal + methylamine + H2O2 <-> O2 + pseudooxynicotine + H2O  (cytosol)

3318. MNXR114475_c
   H(+) + 3-(1-methylpyrrolidin-2-yl)pyridine + O2 + H2O <-> H2O2 + pseudooxynicotine  (cytosol)

3319. MNXR114476_c
   methylamine + 4-oxo-4-(pyridin-3-yl)butanoate <-> pseudooxynicotine + H2O  (cytosol)

3320. MNXR123678_c
   H(+) + 2'-Hydroxynicotine <-> pseudooxynicotine  (cytosol)

3321. MNXR176588_c
   methylamine + H2O2 + 4-oxo-4-(pyridin-3-yl)butanoate <-> O2 + pseudooxynicotine + 2 H2O  (cytosol)

3322. MNXR178593_c
   4-oxo-4-(pyridin-3-yl)butanoate <-> pseudooxynicotine  (cytosol)

3323. MNXR117894_c
   a reduced unknown two electron carrier + N-Methylmyosmine <-> (S)-nicotine + Acceptor  (cytosol)

3324. MNXR107783_c
   CO2 + (S)-nicotine <-> H(+) + 1-methylpyrrolinium + nicotinate  (cytosol)

3325. MNXR101975_c
   1-methylpyrrolinium + NH4(+) + H2O2 <-> N-methylputrescine + O2  (cytosol)

3326. MNXR109492_c
   H(+) + 4-Methylaminobutanal + NH4(+) + H2O2 <-> N-methylputrescine + O2 + H2O  (cytosol)

3327. MNXR109493_c
   1-methylpyrrolinium + H2O <-> H(+) + 4-Methylaminobutanal  (cytosol)

3328. MNXR110487_c
   cocaine <-> 1-methylpyrrolinium + benzoate  (cytosol)

3329. MNXR110492_c
   1-methylpyrrolinium <-> hygrine  (cytosol)

3330. MNXR110493_c
   tropinone <-> hygrine  (cytosol)

3331. MNXR151329_c
   CO2 + 1-methylpyrrolinium <-> hygrine  (cytosol)

3332. MNXR177135_c
   UNKNOWN <-> hygrine  (cytosol)

3333. MNXR111972_c
   1-methylpyrrolinium <-> Cuscohygrine  (cytosol)

3334. MNXR111973_c
   (-)-hygrine <-> 1-methylpyrrolinium  (cytosol)

3335. MNXR111974_c
   ecgonine methyl ester <-> 1-methylpyrrolinium  (cytosol)

3336. MNXR111976_c
   tropinone <-> 1-methylpyrrolinium  (cytosol)

3337. MNXR117886_c
   1-methylpyrrolinium + 1,2-dihydropyrimidine <-> H(+) + 3,6-dihydronicotine  (cytosol)

3338. MNXR117887_c
   H(+) + (S)-nicotine + NADPH <-> NADP(+) + 3,6-dihydronicotine  (cytosol)

3339. MNXR102261_c
   H(+) + 17beta-estradiol + O2 + NADPH <-> NADP(+) + 4-hydroxy-17beta-estradiol + H2O  (cytosol)

3340. MNXR102262_c
   H(+) + progesterone + O2 + NADPH <-> NADP(+) + 21-hydroxyprogesterone + H2O  (cytosol)

3341. MNXR102265_c
   (25R)-5beta-cholestane-3alpha,7alpha,12alpha,26-tetrol + NADP(+) <-> H(+) + (25R)-3alpha,7alpha,12alpha-trihydroxy-5beta-cholestan-26-al + NADPH  (cytosol)

3342. MNXR102266_c
   NADP(+) + (25R)-3alpha,7alpha,12alpha-trihydroxy-5beta-cholestan-26-oate + H2O <-> (25R)-3alpha,7alpha,12alpha-trihydroxy-5beta-cholestan-26-al + O2 + NADPH  (cytosol)

3343. MNXR102267_c
   2 H(+) + (25R)-3alpha,7alpha,12alpha-trihydroxy-5beta-cholestan-26-oate + NADPH <-> NADP(+) + (25R)-3alpha,7alpha,12alpha-trihydroxy-5beta-cholestan-26-al + H2O  (cytosol)

3344. MNXR102269_c
   H(+) + (25R)-5beta-cholestane-3alpha,7alpha,26-triol + O2 + NADPH <-> (25R)-3alpha,7alpha-dihydroxy-5beta-cholestan-26-al + NADP(+) + 2 H2O  (cytosol)

3345. MNXR103540_c
   H(+) + NADH + (25R)-3alpha,7alpha-dihydroxy-5beta-cholestan-26-al <-> 5beta-cholestane-3alpha,7alpha,27-triol + NAD(+)  (cytosol)

3346. MNXR103553_c
   H(+) + 5beta-cholestane-3alpha,7alpha-diol + O2 + NADPH <-> NADP(+) + 5beta-cholestane-3alpha,7alpha,27-triol + H2O  (cytosol)

3347. MNXR102272_c
   H(+) + coumarin + O2 + NADPH <-> umbelliferone + NADP(+) + H2O  (cytosol)

3348. MNXR117825_c
   umbelliferone + CoA <-> (E)-2,4-dihydroxycinnamoyl-CoA  (cytosol)

3349. MNXR117824_c
   (E)-4-coumaroyl-CoA + 2-oxoglutarate + O2 <-> CO2 + succinate + (E)-2,4-dihydroxycinnamoyl-CoA  (cytosol)

3350. MNXR104362_c
   N-succinyl-L-glutamate + H2O <-> succinate + L-glutamate  (cytosol)

3351. MNXR104380_c
   H(+) + succinate + L,L-cystathionine <-> L-cysteine + O-succinyl-L-homoserine  (cytosol)

3352. MNXR101418_c
   H(+) + NADH + 3-mercaptolactic acid-cysteine disulfide <-> L-cysteine + 3-mercaptolactic acid + NAD(+)  (cytosol)

3353. MNXR103120_c
   H(+) + diphosphate + AMP + N-[(R)-4-phosphopantothenoyl]-L-cysteine <-> ATP + (R)-4'-phosphopantothenate + L-cysteine  (cytosol)

3354. MNXR103050_c
   H(+) + ADP + (R)-4'-phosphopantothenate <-> ATP + (R)-pantothenate  (cytosol)

3355. MNXR103049_c
   cysteamine + (R)-pantothenate <-> (R)-pantetheine + H2O  (cytosol)

3356. MNXR102343_c
   (R)-4'-phosphopantetheine + H2O <-> (R)-pantetheine + phosphate  (cytosol)

3357. MNXR103047_c
   CO2 + (R)-pantetheine <-> H(+) + N-[(R)-pantothenoyl]-L-cysteine  (cytosol)

3358. MNXR95866_c
   H(+) + ADP + N-[(R)-4-phosphopantothenoyl]-L-cysteine <-> ATP + N-[(R)-pantothenoyl]-L-cysteine  (cytosol)

3359. MNXR114065_c
   OA-6129 A <-> Carbapenem biosynthesis intermediate 6 + (R)-pantetheine  (cytosol)

3360. MNXR129691_c
   malonyl-CoA + (R)-pantetheine <-> Malonylpantetheine + CoA  (cytosol)

3361. MNXR132140_c
   4-hydroxybenzoate + (R)-pantetheine <-> 4-Hydroxybenzoyl-pantetheine + H2O  (cytosol)

3362. MNXR182541_c
   glutathione + Pantethine <-> (R)-pantetheine + glutathione disulfide  (cytosol)

3363. MNXR95885_c
   H(+) + (R)-4'-phosphopantetheine + ADP <-> ATP + (R)-pantetheine  (cytosol)

3364. MNXR104963_c
   thiosulfate + 2 glutathione <-> 2 H(+) + hydrogen sulfide + sulfite + glutathione disulfide  (cytosol)

3365. MNXR100493_c
   hydrogen sulfide + 2 O2 <-> H(+) + sulfate  (cytosol)

3366. MNXR100705_c
   Heparan sulfate, degradation product 1 + H2O <-> Heparan sulfate, degradation product 2 + sulfate  (cytosol)

3367. MNXR100706_c
   Heparan sulfate, degradation product 6 + H2O <-> Heparan sulfate, degradation product 7 + sulfate  (cytosol)

3368. MNXR100707_c
   Heparan sulfate, degradation product 12 + H2O <-> Heparan sulfate, degradation product 13 + sulfate  (cytosol)

3369. MNXR100708_c
   Heparan sulfate, degradation product 18 + H2O <-> Heparan sulfate, degradation product 19 + sulfate  (cytosol)

3370. MNXR101072_c
   Chondroitin sulfate A (GalNAc4S-GlcA), degradation product 5 + 4 H2O <-> D-glucuronate + 2 alpha-D-galactose + D-xylose + sulfate  (cytosol)

3371. MNXR100156_c
   D-glucuronate + Heparan sulfate, degradation product 10 <-> Heparan sulfate, degradation product 9 + H2O  (cytosol)

3372. MNXR100190_c
   N-acetyl-D-glucosamine + Heparan sulfate, degradation product 9 <-> Heparan sulfate, degradation product 8 + H2O  (cytosol)

3373. MNXR100157_c
   D-glucuronate + L-tryptophan <-> Tryptophanyl-beta-D-glucuronide + H2O  (cytosol)

3374. MNXR100233_c
   UDP + Tryptophanyl-beta-D-glucuronide <-> UDP-alpha-D-glucuronate + L-tryptophan  (cytosol)

3375. MNXR103481_c
   H(+) + 3',5'-diiodo-L-thyronine-beta-D-glucuronoside + UDP <-> UDP-alpha-D-glucuronate + 3',5'-diiodo-L-thyronine  (cytosol)

3376. MNXR103482_c
   H(+) + UDP + 3,5,3',5'-tetraiodo-L-thyronine-beta-D-glucuronoside <-> UDP-alpha-D-glucuronate + L-thyroxine  (cytosol)

3377. MNXR103483_c
   3,3',5'-triiodo-L-thyronine + UDP-alpha-D-glucuronate <-> H(+) + UDP + 3,3',5'-triiodo-L-thyronine-beta-D-glucuronoside  (cytosol)

3378. MNXR103484_c
   3,3',5-triiodo-L-thyronine + UDP-alpha-D-glucuronate <-> H(+) + UDP + 3,5,3'-triiodo-L-thyronine-beta-D-glucuronoside  (cytosol)

3379. MNXR103485_c
   H(+) + UDP + 3,3'-diiodo-L-thyronine-beta-D-glucuronoside <-> UDP-alpha-D-glucuronate + 3,3'-diiodo-L-thyronine  (cytosol)

3380. MNXR103486_c
   2 H(+) + UDP + 3,5,3',5'-tetraiodothyroacetate-beta-D-glucuronoside <-> UDP-alpha-D-glucuronate + 3,3',5,5'-tetraiodothyroacetic acid  (cytosol)

3381. MNXR103487_c
   H(+) + UDP + 3,3',5'-triiodothyroacetate-beta-D-glucuronoside <-> UDP-alpha-D-glucuronate + 3,3',5'-triiodothyroacetate  (cytosol)

3382. MNXR103489_c
   2 H(+) + UDP + 3,5,3'-triiodothyroacetate-beta-D-glucuronoside <-> UDP-alpha-D-glucuronate + Tiratricol (INN)  (cytosol)

3383. MNXR103490_c
   H(+) + UDP + 3',5'-diiodothyroacetate-beta-D-glucuronoside <-> UDP-alpha-D-glucuronate + 3',5'-diiodothyroacetate  (cytosol)

3384. MNXR103625_c
   rac-5,6-Epoxy-retinoyl-beta-D-glucuronide + UDP <-> H(+) + UDP-alpha-D-glucuronate + Rac-5,6-epoxy-retinoate  (cytosol)

3385. MNXR103626_c
   H(+) + Rac-4-hydroxy-4-O-(beta-D-glucuronide)-all-trans-retinyl acetate + UDP <-> UDP-alpha-D-glucuronate + 4-hydroxy-all-trans-retinyl acetate  (cytosol)

3386. MNXR103627_c
   UDP + 9-cis-retinoyl-1-O-(beta-D-glucuronate) <-> UDP-alpha-D-glucuronate + 9-cis-retinoate  (cytosol)

3387. MNXR103628_c
   UDP + 4-oxo-9-cis-retinoyl-beta-glucuronide <-> UDP-alpha-D-glucuronate + 4-oxo-9-cis-retinoate  (cytosol)

3388. MNXR103668_c
   H(+) + UDP + Gama-CEHC-glucuronide <-> UDP-alpha-D-glucuronate + gamma-CEHC  (cytosol)

3389. MNXR103702_c
   N-hydroxy-MeIQx + UDP-alpha-D-glucuronate <-> H(+) + UDP + 2-hydroxyamino-MeIQx-N2-(beta-1-glucosiduronyl)-2-hydroxyamino-3,8-dimethylimidazo[4,5-f]quinoxaline  (cytosol)

3390. MNXR103855_c
   H(+) + UDP + 12-hydroxy-13-O-D-glucuronoside-octadec-9Z-enoate <-> UDP-alpha-D-glucuronate + 12,13-dihydroxy-(9Z)-octadecenoate  (cytosol)

3391. MNXR103856_c
   9-Hydroxy-10-O-D-glucuronoside-12Z-octadecenoate + UDP <-> H(+) + UDP-alpha-D-glucuronate + 9,10-dihydroxy-(12Z)-octadecenoate  (cytosol)

3392. MNXR103858_c
   12-O-D-Glucuronoside-13-hydroxyoctadec-9Z-enoate + UDP <-> H(+) + UDP-alpha-D-glucuronate + 12,13-dihydroxy-(9Z)-octadecenoate  (cytosol)

3393. MNXR103859_c
   10-Hydroxy-octadec-12Z-enoate-9-beta-D-glucuronide + UDP <-> H(+) + UDP-alpha-D-glucuronate + 9,10-dihydroxy-(12Z)-octadecenoate  (cytosol)

3394. MNXR105100_c
   UDP + Retinoyl glucuronide <-> UDP-alpha-D-glucuronate + all-trans-retinoate  (cytosol)

3395. MNXR105101_c
   H(+) + UDP + Retinoyl glucuronide <-> UDP-alpha-D-glucuronate + isotretinoin  (cytosol)

3396. MNXR105105_c
   UDP + 5alpha-Dihydrotestosterone glucuronide <-> UDP-alpha-D-glucuronate + 17beta-hydroxy-5alpha-androstan-3-one  (cytosol)

3397. MNXR106962_c
   a beta-D-glucuronoside + UDP <-> UDP-alpha-D-glucuronate + ROH  (cytosol)

3398. MNXR108276_c
   luteolin + UDP-alpha-D-glucuronate <-> H(+) + UDP + luteolin 7-O-beta-D-glucuronide  (cytosol)

3399. MNXR110572_c
   H(+) + UDP + luteolin 7-O-[(beta-D-glucuronosyl)-(1->2)-(beta-D-glucuronide)] <-> UDP-alpha-D-glucuronate + luteolin 7-O-beta-D-glucuronide  (cytosol)

3400. MNXR108835_c
   H(+) + UDP + 2-methoxyestrone 3-O-(beta-D-glucuronate) <-> UDP-alpha-D-glucuronate + 2-methoxyestrone  (cytosol)

3401. MNXR108836_c
   H(+) + UDP + 2-methoxy-17beta-estradiol 3-O-(beta-D-glucuronate) <-> UDP-alpha-D-glucuronate + 2-methoxy-17beta-estradiol  (cytosol)

3402. MNXR110573_c
   H(+) + UDP + luteolin 7-O-[(beta-D-glucuronosyl)-(1->2)-(beta-D-glucuronide)] 4'-O-beta-D-glucuronide <-> UDP-alpha-D-glucuronate + luteolin 7-O-[(beta-D-glucuronosyl)-(1->2)-(beta-D-glucuronide)]  (cytosol)

3403. MNXR110814_c
   UDP + Trichloroethanol glucuronide <-> UDP-alpha-D-glucuronate + 2,2,2-trichloroethanol  (cytosol)

3404. MNXR110999_c
   beta-D-Glucuronosyl-(1->4)-N-acetyl-alpha-D-glucosaminyl-(1->4)-beta-D-glucuronosylproteoglycan + UDP <-> UDP-alpha-D-glucuronate + N-Acetyl-alpha-D-glucosaminyl-(1->4)-beta-D-glucuronosylproteoglycan  (cytosol)

3405. MNXR111000_c
   beta-D-Glucuronosyl-(1->3)-N-acetyl-beta-D-galactosaminyl-(1->4)-beta-D-glucuronosylproteoglycan + UDP <-> UDP-alpha-D-glucuronate + N-Acetyl-beta-D-galactosaminyl-(1->4)-beta-D-glucuronosylproteoglycan  (cytosol)

3406. MNXR111515_c
   UDP + Cyanidin-3-O-(6''-O-malonyl-2''-O-glucuronyl)glucoside <-> UDP-alpha-D-glucuronate + cyanidin 3-O-(6-O-malonyl-beta-D-glucoside)  (cytosol)

3407. MNXR111814_c
   H(+) + UDP + SN-38 O-beta-D-glucuronide <-> UDP-alpha-D-glucuronate + SN-38  (cytosol)

3408. MNXR111816_c
   H(+) + UDP + Codeine-6-glucuronide <-> UDP-alpha-D-glucuronate + codeine  (cytosol)

3409. MNXR112311_c
   UDP + cyclo-Dopa-glucuronylglucoside <-> UDP-alpha-D-glucuronate + cyclodopa 5-beta-D-glucoside  (cytosol)

3410. MNXR112318_c
   UDP + amaranthin <-> UDP-alpha-D-glucuronate + Betanin  (cytosol)

3411. MNXR112850_c
   UDP + 4-(Methylnitrosamino)-1-(3-pyridyl)-1-butanol glucuronide <-> UDP-alpha-D-glucuronate + 4-(methylnitrosamino)-1-(3-pyridyl)-1-butanol  (cytosol)

3412. MNXR112851_c
   UDP + NNAL-N-glucuronide <-> UDP-alpha-D-glucuronate + 4-(methylnitrosamino)-1-(3-pyridyl)-1-butanol  (cytosol)

3413. MNXR112852_c
   UDP + acceptor beta-D-glucuronoside <-> UDP-alpha-D-glucuronate + Acceptor  (cytosol)

3414. MNXR112948_c
   UDP + baicalin <-> UDP-alpha-D-glucuronate + baicalein  (cytosol)

3415. MNXR113050_c
   H(+) + UDP + cyanidin 3-O-(2-O-beta-D-glucuronosyl)-beta-D-glucoside <-> UDP-alpha-D-glucuronate + cyanidin 3-O-beta-D-glucoside  (cytosol)

3416. MNXR113051_c
   H(+) + UDP + soyasapogenol B 3-O-beta-D-glucuronate <-> UDP-alpha-D-glucuronate + soyasapogenol B  (cytosol)

3417. MNXR115124_c
   UDP + beta-D-glucuronosyl-[hyaluronan] <-> UDP-alpha-D-glucuronate + N-acetyl-alpha-D-glucosaminyl-[hyaluronan]  (cytosol)

3418. MNXR115130_c
   UDP + a 3-O-[beta-D-GlcA-(1->3)-alpha-D-GlcNAc-(1->4)-beta-D-GlcA-(1->3)-beta-D-Gal-(1->3)-beta-D-Gal-(1->4)-beta-D-Xyl]-L-seryl-[protein] <-> UDP-alpha-D-glucuronate + 3-O-(N-acetyl-alpha-D-glucosaminyl-(1->4)-beta-D-glucuronosyl-(1->3)-beta-D-galactosyl-(1->3)-beta-D-galactosyl-(1->4)-beta-D-xylosyl)-L-serine residue  (cytosol)

3419. MNXR116405_c
   H(+) + UDP + L-thyroxine phenolic beta-D-glucuronide <-> UDP-alpha-D-glucuronate + L-thyroxine  (cytosol)

3420. MNXR116406_c
   3,3',5-triiodo-L-thyronine + UDP-alpha-D-glucuronate <-> UDP + triiodothyronine glucuronide  (cytosol)

3421. MNXR116407_c
   H(+) + UDP + L-thyroxine acyl beta-D-glucuronide <-> UDP-alpha-D-glucuronate + L-thyroxine  (cytosol)

3422. MNXR116408_c
   3,3',5-triiodo-L-thyronine + UDP-alpha-D-glucuronate <-> H(+) + UDP + 3,5,3'-triiodo-L-thyronine acyl beta-D-glucuronide  (cytosol)

3423. MNXR116416_c
   2 H(+) + UDP + tetraiodothyroacetate ether glucuronide <-> UDP-alpha-D-glucuronate + 3,3',5,5'-tetraiodothyroacetic acid  (cytosol)

3424. MNXR116417_c
   H(+) + UDP + tetraiodothyroacetate ester glucuronide <-> UDP-alpha-D-glucuronate + 3,3',5,5'-tetraiodothyroacetic acid  (cytosol)

3425. MNXR116418_c
   H(+) + UDP + triiodothyroacetate ester glucuronide <-> UDP-alpha-D-glucuronate + Tiratricol (INN)  (cytosol)

3426. MNXR116419_c
   2 H(+) + UDP + triiodothyroacetate ether glucuronide <-> UDP-alpha-D-glucuronate + Tiratricol (INN)  (cytosol)

3427. MNXR116516_c
   H(+) + UDP + 5-hydroxytryptophol glucuronide <-> UDP-alpha-D-glucuronate + 5-Hydroxytryptophol  (cytosol)

3428. MNXR118198_c
   UDP + mycophenolic acid O-acyl-beta-D-glucuronide <-> UDP-alpha-D-glucuronate + mycophenolate  (cytosol)

3429. MNXR118199_c
   H(+) + UDP + mycophenolate 7-O-beta-D-glucuronide <-> UDP-alpha-D-glucuronate + mycophenolate  (cytosol)

3430. MNXR118502_c
   UDP + scutellarin <-> UDP-alpha-D-glucuronate + scutellarein  (cytosol)

3431. MNXR118504_c
   UDP + wogonin 7-O-beta-D-glucuronate <-> UDP-alpha-D-glucuronate + wogonin  (cytosol)

3432. MNXR118596_c
   H(+) + UDP + soyasapogenol A 3-O-beta-D-glucuronate <-> UDP-alpha-D-glucuronate + soyasapogenol A  (cytosol)

3433. MNXR118597_c
   H(+) + UDP + soyasapogenol E 3-O-beta-D-glucuronate <-> UDP-alpha-D-glucuronate + soyasapogenol E  (cytosol)

3434. MNXR118638_c
   H(+) + UDP + glucosyl-(heptosyl)3-glucosyluronate-Kdo2-lipid A-phosphate <-> UDP-alpha-D-glucuronate + glucosyl-(heptosyl)3-Kdo2-lipid A-phosphate  (cytosol)

3435. MNXR119715_c
   UDP + cytosylglucuronic acid <-> UDP-alpha-D-glucuronate + cytosine  (cytosol)

3436. MNXR120018_c
   UDP + a 3-O-[beta-D-GlcA-(1->3)-beta-D-GalNAc-(1->4)-beta-D-GlcA-(1->3)-beta-D-Gal-(1->3)-beta-D-Gal-(1->4)-beta-D-Xyl]-L-seryl-[protein] <-> UDP-alpha-D-glucuronate + a 3-O-[beta-D-GalNAc-(1->4)-beta-D-GlcA-(1->3)-beta-D-Gal-(1->3)-beta-D-Gal-(1->4)-beta-D-Xyl]-L-seryl-[protein]  (cytosol)

3437. MNXR120225_c
   H(+) + UDP + beta-D-glucuronosyl-(1->4)-alpha-D-galacturonosyl-(1->4)-beta-D-glucuronosyl-(1->4)-alpha-D-glucosyl-(C55 omega-saturated dolichyl phosphate) <-> UDP-alpha-D-glucuronate + alpha-D-galacturonosyl-(1->4)-beta-D-glucuronosyl-(1->4)-alpha-D-glucosyl-(C55 omega-saturated dolichyl phosphate)  (cytosol)

3438. MNXR120226_c
   H(+) + UDP + beta-D-glucuronosyl-(1->4)-beta-D-glucuronosyl-(1->4)-alpha-D-glucosyl-(C55 omega-saturated dolichyl phosphate) <-> UDP-alpha-D-glucuronate + beta-D-glucuronosyl-(1->4)-alpha-D-glucosyl-(C55 omega-saturated dolichyl phosphate)  (cytosol)

3439. MNXR120227_c
   H(+) + UDP + beta-D-glucuronosyl-(1->4)-alpha-D-glucosyl-(C55 omega-saturated dolichyl phosphate) <-> UDP-alpha-D-glucuronate + alpha-D-glucosyl-(C55 omega-saturated dolichyl phosphate)  (cytosol)

3440. MNXR122574_c
   UDP + oleanolic acid 3-O-beta-D-glucosiduronic acid <-> H(+) + UDP-alpha-D-glucuronate + oleanolate  (cytosol)

3441. MNXR122639_c
   UDP + a glucuronoxylan <-> UDP-alpha-D-glucuronate + a (1->4)-beta-D-xylan  (cytosol)

3442. MNXR123682_c
   H(+) + UDP + trans-3-hydroxycotinine-glucuronide <-> UDP-alpha-D-glucuronate + trans-3-hydroxycotinine  (cytosol)

3443. MNXR123688_c
   UDP + cotinine-glucuronide <-> UDP-alpha-D-glucuronate + (-)-cotinine  (cytosol)

3444. MNXR123803_c
   H(+) + UDP + (S)-nicotinium N-alpha-D-glucosiduronate <-> UDP-alpha-D-glucuronate + (S)-nicotine  (cytosol)

3445. MNXR124087_c
   UDP + a glucuronated glucosyluronate acceptor <-> UDP-alpha-D-glucuronate + a non-glucuronated glucosyluronate acceptor  (cytosol)

3446. MNXR124667_c
   UDP + bilirubin-glucuronoside <-> UDP-alpha-D-glucuronate + bilirubin IXalpha  (cytosol)

3447. MNXR129349_c
   UDP-alpha-D-glucuronate + N-Hydroxyamino-1-methyl-6-phenylimidazo(4,5-b)pyridine <-> N-Hydroxyamino-1-methyl-6-phenylimidazo(4,5-b)pyridine-N3-glucuronide  (cytosol)

3448. MNXR129421_c
   UDP + 4-methylumbelliferone beta-D-glucuronide <-> UDP-alpha-D-glucuronate + 4-methylumbelliferone  (cytosol)

3449. MNXR129879_c
   UDP + Chrysin beta-D-glucuronide <-> UDP-alpha-D-glucuronate + chrysin  (cytosol)

3450. MNXR129911_c
   UDP + 2,6-Dihydroxyanthraquinone beta-D-glucuronide <-> UDP-alpha-D-glucuronate + anthraflavic acid  (cytosol)

3451. MNXR129912_c
   UDP + Eugenol beta-D-glucuronide <-> UDP-alpha-D-glucuronate + eugenol  (cytosol)

3452. MNXR129921_c
   curcumin + UDP-alpha-D-glucuronate <-> UDP + Curcumin beta-D-glucuronide  (cytosol)

3453. MNXR129979_c
   UDP + Phloretin beta-D-glucuronide <-> UDP-alpha-D-glucuronate + phloretin  (cytosol)

3454. MNXR130166_c
   UDP + Umbelliferone glucuronide <-> UDP-alpha-D-glucuronate + umbelliferone  (cytosol)

3455. MNXR130167_c
   UDP + Entacapone glucuronide <-> UDP-alpha-D-glucuronate + entacapone  (cytosol)

3456. MNXR130168_c
   UDP + 8-Hydroxyquinoline glucuronide <-> UDP-alpha-D-glucuronate + quinolin-8-ol  (cytosol)

3457. MNXR130458_c
   UDP + 6alpha-Hydroxyprogesterone glucuronide <-> UDP-alpha-D-glucuronate + 6alpha-Hydroxyprogesterone  (cytosol)

3458. MNXR130459_c
   UDP + 11alpha-Hydroxyprogesterone glucuronide <-> UDP-alpha-D-glucuronate + 11alpha-hydroxyprogesterone  (cytosol)

3459. MNXR130460_c
   UDP + 16alpha-Hydroxyprogesterone glucuronide <-> UDP-alpha-D-glucuronate + 16alpha-hydroxyprogesterone  (cytosol)

3460. MNXR130461_c
   UDP + 21-Hydroxyprogesterone glucuronide <-> UDP-alpha-D-glucuronate + 21-hydroxyprogesterone  (cytosol)

3461. MNXR130510_c
   UDP + 7-Hydroxy-4-trifluoromethylcoumarin glucuronide <-> UDP-alpha-D-glucuronate + 4-(Trifluoromethyl)umbelliferone  (cytosol)

3462. MNXR130542_c
   H(+) + UDP + Glucuronosyletoposide <-> UDP-alpha-D-glucuronate + etoposide  (cytosol)

3463. MNXR130573_c
   UDP + Clozapine beta-D-glucuronide <-> UDP-alpha-D-glucuronate + clozapine  (cytosol)

3464. MNXR130574_c
   UDP + trans-Androsterone beta-D-glucuronide <-> UDP-alpha-D-glucuronate + trans-Androsterone  (cytosol)

3465. MNXR130575_c
   UDP + Imipramine beta-D-glucuronide <-> UDP-alpha-D-glucuronate + imipramine  (cytosol)

3466. MNXR130576_c
   UDP + Cyproheptadine beta-D-glucuronide <-> H(+) + UDP-alpha-D-glucuronate + cyproheptadine  (cytosol)

3467. MNXR130577_c
   UDP + Tigogenin beta-D-glucuronide <-> UDP-alpha-D-glucuronate + tigogenin  (cytosol)

3468. MNXR130596_c
   UDP + Serotonin beta-D-glucuronoside <-> UDP-alpha-D-glucuronate + serotonin  (cytosol)

3469. MNXR130608_c
   UDP + Aldosterone beta-D-glucuronide <-> UDP-alpha-D-glucuronate + aldosterone hemiacetal  (cytosol)

3470. MNXR130609_c
   UDP + 5alpha-Dihydroaldosterone beta-D-glucuronide <-> UDP-alpha-D-glucuronate + 5alpha-Dihydroaldosterone  (cytosol)

3471. MNXR130610_c
   UDP + 3alpha,5beta-Tetrahydroaldosterone beta-D-glucuronide <-> UDP-alpha-D-glucuronate + 3alpha,5beta-Tetrahydroaldosterone  (cytosol)

3472. MNXR130611_c
   UDP + 5beta-Tetrahydrocortisone beta-D-glucuronide <-> UDP-alpha-D-glucuronate + 5beta-Tetrahydrocortisone  (cytosol)

3473. MNXR130613_c
   UDP + Denopamine beta-D-glucuronide <-> UDP-alpha-D-glucuronate + denopamine  (cytosol)

3474. MNXR130720_c
   UDP + Levofloxacin beta-D-glucuronide <-> UDP-alpha-D-glucuronate + levofloxacin  (cytosol)

3475. MNXR130721_c
   UDP + Grepafloxacin beta-D-glucuronide <-> UDP-alpha-D-glucuronate + Grepafloxacin  (cytosol)

3476. MNXR130722_c
   UDP + Moxifloxacin beta-D-glucuronide <-> UDP-alpha-D-glucuronate + moxifloxacin  (cytosol)

3477. MNXR130723_c
   UDP + Sitafloxacin beta-D-glucuronide <-> UDP-alpha-D-glucuronate + DU-6859  (cytosol)

3478. MNXR130767_c
   UDP + 3'-Azido-3'-deoxythymidine beta-D-glucuronide <-> UDP-alpha-D-glucuronate + zidovudine  (cytosol)

3479. MNXR130768_c
   UDP + Codeine beta-D-glucuronide <-> UDP-alpha-D-glucuronate + codeine  (cytosol)

3480. MNXR130861_c
   UDP + Ethinylestradiol 3-glucuronide <-> UDP-alpha-D-glucuronate + 17alpha-ethynylestradiol  (cytosol)

3481. MNXR131957_c
   UDP + beta-D-Glucuronosyl-(1-3)-N-acetyl-beta-D-glucosaminyl-(1-4)-beta-D-glucuronosyl-(1-3)-(nascent hyaluronan) <-> UDP-alpha-D-glucuronate + N-Acetyl-beta-D-glucosaminyl-(1-4)-beta-D-glucuronosyl-(1-3)-(nascent hyaluronan)  (cytosol)

3482. MNXR132202_c
   UDP-alpha-D-glucuronate + beta1,3-Glucuronosyltransferase I + Mn(2+) <-> Activator-ligand-enzyme complex  (cytosol)

3483. MNXR132262_c
   UDP + 4-n-Octylphenol glucuronide <-> UDP-alpha-D-glucuronate + 4-octylphenol  (cytosol)

3484. MNXR132263_c
   UDP + Unknown <-> UDP-alpha-D-glucuronate + 4-tert-Octylphenol  (cytosol)

3485. MNXR132325_c
   UDP + Bisphenol A glucuronide <-> UDP-alpha-D-glucuronate + bisphenol A  (cytosol)

3486. MNXR132326_c
   UDP + Diethylstilbestrol glucuronide <-> UDP-alpha-D-glucuronate + diethylstilbestrol  (cytosol)

3487. MNXR132327_c
   UDP + 4-Hydroxybiphenyl glucuronide <-> UDP-alpha-D-glucuronate + biphenyl-4-ol  (cytosol)

3488. MNXR132597_c
   UDP + Bilirubin C12-monoglucuronide <-> UDP-alpha-D-glucuronate + bilirubin IXalpha  (cytosol)

3489. MNXR132787_c
   UDP + Cyanidin 3-O-beta-2-O-beta-glucuronosyl-6-O-malonylglucopyranoside <-> UDP-alpha-D-glucuronate + cyanidin 3-O-(6-O-malonyl-beta-D-glucoside)  (cytosol)

3490. MNXR133088_c
   UDP + 2-Hydroxyestradiol O-glucuronide <-> UDP-alpha-D-glucuronate + 2-hydroxy-17beta-estradiol  (cytosol)

3491. MNXR133089_c
   UDP + 2-Hydroxyestrone O-glucuronide <-> UDP-alpha-D-glucuronate + 2-hydroxyestrone  (cytosol)

3492. MNXR133101_c
   UDP + 4-Hydroxyestradiol O-glucuronide <-> UDP-alpha-D-glucuronate + 4-hydroxy-17beta-estradiol  (cytosol)

3493. MNXR133102_c
   H(+) + UDP + estrone 4-O-(beta-D-glucuronate) <-> UDP-alpha-D-glucuronate + 4-hydroxyestrone  (cytosol)

3494. MNXR133112_c
   UDP + Buprenorphine O-glucuronide <-> UDP-alpha-D-glucuronate + buprenorphine  (cytosol)

3495. MNXR133124_c
   UDP + Nalorphine O-glucuronide <-> UDP-alpha-D-glucuronate + Nalorphine  (cytosol)

3496. MNXR133367_c
   UDP + 4-Hydroxy-all-trans-retinoyl-4-O-beta-glucuronide <-> UDP-alpha-D-glucuronate + all-trans-4-hydroxyretinoate  (cytosol)

3497. MNXR133622_c
   UDP + Scopoletin O-glucuronide <-> UDP-alpha-D-glucuronate + scopoletin  (cytosol)

3498. MNXR133624_c
   UDP + Unknown <-> UDP-alpha-D-glucuronate + Chondroitin sulfate  (cytosol)

3499. MNXR134070_c
   UDP + Ketoprofen glucuronide <-> UDP-alpha-D-glucuronate + ketoprofen  (cytosol)

3500. MNXR134077_c
   UDP + Gemfibrozil glucuronide <-> UDP-alpha-D-glucuronate + gemfibrozil  (cytosol)

3501. MNXR134094_c
   UDP + Androstanediol glucuronide <-> UDP-alpha-D-glucuronate + androstane-3,17-diol  (cytosol)

3502. MNXR134116_c
   UDP + 1-Naphthol glucuronide <-> UDP-alpha-D-glucuronate + 1-naphthol  (cytosol)

3503. MNXR134125_c
   UDP + Naproxen glucuronide <-> UDP-alpha-D-glucuronate + naproxen  (cytosol)

3504. MNXR134150_c
   UDP + Diclofenac beta-D-glucuronoside <-> UDP-alpha-D-glucuronate + diclofenac  (cytosol)

3505. MNXR134176_c
   UDP-alpha-D-glucuronate + N-Hydroxyamino-1-methyl-6-phenylimidazo(4,5-b)pyridine <-> N-Hydroxyamino-1-methyl-6-phenylimidazo(4,5-b)pyridine-N2-glucuronide  (cytosol)

3506. MNXR135104_c
   a beta-D-glucuronoside + UDP <-> UDP-alpha-D-glucuronate + A  (cytosol)

3507. MNXR140201_c
   UDP + N-Acetylserotonin glucuronide <-> UDP-alpha-D-glucuronate + N-acetylserotonin  (cytosol)

3508. MNXR143336_c
   H(+) + UDP + Alpha-CEHC-glucuronide <-> UDP-alpha-D-glucuronate + alpha-CEHC  (cytosol)

3509. MNXR146680_c
   2 H(+) + 1-phospho-alpha-D-glucuronate + UMP <-> UDP-alpha-D-glucuronate + H2O  (cytosol)

3510. MNXR146698_c
   2 UDP + bilirubin-bisglucuronoside <-> 2 UDP-alpha-D-glucuronate + bilirubin IXalpha  (cytosol)

3511. MNXR146701_c
   H(+) + UDP + testosterone 17-O-(beta-D-glucuronate) <-> testosterone + UDP-alpha-D-glucuronate  (cytosol)

3512. MNXR102287_c
   H(+) + testosterone + O2 + NADPH <-> 6beta,17beta-dihydroxyandrost-4-en-3-one + NADP(+) + H2O  (cytosol)

3513. MNXR165351_c
   testosterone + a reduced flavin + O2 <-> 6beta,17beta-dihydroxyandrost-4-en-3-one + an oxidized flavin + H2O  (cytosol)

3514. MNXR168844_c
   reduced [NADPH--hemoprotein reductase] + testosterone + O2 <-> oxidized [NADPH--hemoprotein reductase] + 6beta,17beta-dihydroxyandrost-4-en-3-one + H2O  (cytosol)

3515. MNXR168263_c
   erythrodiol + reduced [NADPH--hemoprotein reductase] + O2 <-> oxidized [NADPH--hemoprotein reductase] + oleanolic aldehyde + 2 H2O  (cytosol)

3516. MNXR168264_c
   reduced [NADPH--hemoprotein reductase] + O2 + oleanolic aldehyde <-> oxidized [NADPH--hemoprotein reductase] + oleanolate + H2O  (cytosol)

3517. MNXR168389_c
   reduced [NADPH--hemoprotein reductase] + (2E,6E)-farnesoate + O2 <-> oxidized [NADPH--hemoprotein reductase] + juvenile hormone III carboxylate + H2O  (cytosol)

3518. MNXR168390_c
   reduced [NADPH--hemoprotein reductase] + methyl (2E,6E)-farnesoate + O2 <-> oxidized [NADPH--hemoprotein reductase] + juvenile hormone III + H2O  (cytosol)

3519. MNXR168427_c
   reduced [NADPH--hemoprotein reductase] + 3beta-hydroxy-5alpha-androstan-17-one + O2 <-> oxidized [NADPH--hemoprotein reductase] + 3beta,7alpha-dihydroxy-5alpha-androstan-17-one + H2O  (cytosol)

3520. MNXR168539_c
   reduced [NADPH--hemoprotein reductase] + an (omega-1)-ethyl fatty acid + O2 <-> oxidized [NADPH--hemoprotein reductase] + an (omega-1)-hydroxy fatty acid + H2O  (cytosol)

3521. MNXR168607_c
   reduced [NADPH--hemoprotein reductase] + (9Z)-octadecenoyl-CoA + O2 <-> oxidized [NADPH--hemoprotein reductase] + (9Z)-18-hydroxyoctadecenoyl-CoA + H2O  (cytosol)

3522. MNXR168608_c
   reduced [NADPH--hemoprotein reductase] + O2 + (9Z,12Z)-octadecadienoyl-CoA <-> oxidized [NADPH--hemoprotein reductase] + (9Z,12Z)-18-hydroxyoctadecadienoyl-CoA + H2O  (cytosol)

3523. MNXR168610_c
   reduced [NADPH--hemoprotein reductase] + dodecanoate + O2 <-> oxidized [NADPH--hemoprotein reductase] + 7-hydroxydodecanoate + H2O  (cytosol)

3524. MNXR168615_c
   reduced [NADPH--hemoprotein reductase] + (+)-alpha-tocopherol + O2 <-> oxidized [NADPH--hemoprotein reductase] + 13-hydroxy-alpha-tocopherol + H2O  (cytosol)

3525. MNXR168776_c
   3 reduced [NADPH--hemoprotein reductase] + 24,25-dihydrolanosterol + 3 O2 <-> 3 oxidized [NADPH--hemoprotein reductase] + formate + 4,4-dimethyl-8,14-cholestadien-3beta-ol + 4 H2O  (cytosol)

3526. MNXR168807_c
   reduced [NADPH--hemoprotein reductase] + 4beta-hydroxycholesterol + O2 <-> oxidized [NADPH--hemoprotein reductase] + 4beta,7alpha-dihydroxycholesterol + H2O  (cytosol)

3527. MNXR168808_c
   reduced [NADPH--hemoprotein reductase] + (24S)-hydroxycholesterol + O2 <-> oxidized [NADPH--hemoprotein reductase] + (24S)-7alpha-dihydroxycholesterol + H2O  (cytosol)

3528. MNXR168809_c
   reduced [NADPH--hemoprotein reductase] + cholesterol + O2 <-> oxidized [NADPH--hemoprotein reductase] + 4beta-hydroxycholesterol + H2O  (cytosol)

3529. MNXR168811_c
   reduced [NADPH--hemoprotein reductase] + cholesterol + O2 <-> oxidized [NADPH--hemoprotein reductase] + 22R-hydroxycholesterol + H2O  (cytosol)

3530. MNXR168812_c
   reduced [NADPH--hemoprotein reductase] + cholesterol + O2 <-> oxidized [NADPH--hemoprotein reductase] + (24R)-hydroxycholesterol + H2O  (cytosol)

3531. MNXR168822_c
   reduced [NADPH--hemoprotein reductase] + 3beta-hydroxyandrost-5-en-17-one + O2 <-> oxidized [NADPH--hemoprotein reductase] + 3beta,7alpha-dihydroxyandrost-5-en-17-one + H2O  (cytosol)

3532. MNXR168823_c
   7alpha-hydroxypregnenolone + oxidized [NADPH--hemoprotein reductase] + H2O <-> reduced [NADPH--hemoprotein reductase] + pregnenolone + O2  (cytosol)

3533. MNXR168824_c
   reduced [NADPH--hemoprotein reductase] + 5alpha-androstane-3beta,17beta-diol + O2 <-> oxidized [NADPH--hemoprotein reductase] + 5alpha-androstane-3beta,6alpha,17beta-triol + H2O  (cytosol)

3534. MNXR168825_c
   reduced [NADPH--hemoprotein reductase] + androst-5-en-3beta,17beta-diol + O2 <-> oxidized [NADPH--hemoprotein reductase] + androst-5-en-3beta,7alpha,17beta-triol + H2O  (cytosol)

3535. MNXR168845_c
   reduced [NADPH--hemoprotein reductase] + testosterone + O2 <-> oxidized [NADPH--hemoprotein reductase] + 2beta-hydroxytestosterone + H2O  (cytosol)

3536. MNXR168846_c
   reduced [NADPH--hemoprotein reductase] + testosterone + O2 <-> oxidized [NADPH--hemoprotein reductase] + 16beta,17beta-dihydroxyandrost-4-en-3-one + H2O  (cytosol)

3537. MNXR168847_c
   reduced [NADPH--hemoprotein reductase] + progesterone + O2 <-> oxidized [NADPH--hemoprotein reductase] + 17alpha-hydroxyprogesterone + H2O  (cytosol)

3538. MNXR168856_c
   18-hydroxyoctadecanoate + oxidized [NADPH--hemoprotein reductase] + H2O <-> reduced [NADPH--hemoprotein reductase] + octadecanoate + O2  (cytosol)

3539. MNXR168862_c
   reduced [NADPH--hemoprotein reductase] + O2 + 7alpha-hydroxycholesterol <-> oxidized [NADPH--hemoprotein reductase] + (24S)-7alpha-dihydroxycholesterol + H2O  (cytosol)

3540. MNXR168863_c
   reduced [NADPH--hemoprotein reductase] + (24S)-hydroxycholesterol + O2 <-> oxidized [NADPH--hemoprotein reductase] + 24S,25-dihydroxycholesterol + H2O  (cytosol)

3541. MNXR168864_c
   reduced [NADPH--hemoprotein reductase] + (24S)-hydroxycholesterol + O2 <-> oxidized [NADPH--hemoprotein reductase] + (24S,25R)-24,26-dihydroxycholesterol + H2O  (cytosol)

3542. MNXR168865_c
   reduced [NADPH--hemoprotein reductase] + 4beta-hydroxycholesterol + O2 <-> oxidized [NADPH--hemoprotein reductase] + 4beta,24S-dihydroxycholesterol + H2O  (cytosol)

3543. MNXR168882_c
   reduced [NADPH--hemoprotein reductase] + O2 + 22R-hydroxycholesterol <-> oxidized [NADPH--hemoprotein reductase] + (22R,7alpha)-dihydroxycholesterol + H2O  (cytosol)

3544. MNXR168883_c
   reduced [NADPH--hemoprotein reductase] + (24S)-25-epoxycholesterol + O2 <-> oxidized [NADPH--hemoprotein reductase] + (24S,25)-epoxy-7alpha-hydroxycholesterol + H2O  (cytosol)

3545. MNXR168907_c
   reduced [NADPH--hemoprotein reductase] + vitamin D2 + O2 <-> oxidized [NADPH--hemoprotein reductase] + 25-hydroxyvitamin D2 + H2O  (cytosol)

3546. MNXR168908_c
   reduced [NADPH--hemoprotein reductase] + O2 + 1alpha-hydroxyvitamin D2 <-> oxidized [NADPH--hemoprotein reductase] + 1alpha,25-dihydroxyvitamin D2 + H2O  (cytosol)

3547. MNXR168933_c
   reduced [NADPH--hemoprotein reductase] + 7alpha-hydroxycholest-4-en-3-one + O2 <-> oxidized [NADPH--hemoprotein reductase] + 7alpha,12alpha-dihydroxycholest-4-en-3-one + H2O  (cytosol)

3548. MNXR169011_c
   reduced [NADPH--hemoprotein reductase] + estrone + O2 <-> oxidized [NADPH--hemoprotein reductase] + 16alpha-hydroxyestrone + H2O  (cytosol)

3549. MNXR169012_c
   reduced [NADPH--hemoprotein reductase] + estrone + O2 <-> oxidized [NADPH--hemoprotein reductase] + 2-hydroxyestrone + H2O  (cytosol)

3550. MNXR169013_c
   reduced [NADPH--hemoprotein reductase] + 17beta-estradiol + O2 <-> oxidized [NADPH--hemoprotein reductase] + 2-hydroxy-17beta-estradiol + H2O  (cytosol)

3551. MNXR169014_c
   reduced [NADPH--hemoprotein reductase] + 17beta-estradiol + O2 <-> oxidized [NADPH--hemoprotein reductase] + 6beta-hydroxyestradiol-17beta + H2O  (cytosol)

3552. MNXR169015_c
   reduced [NADPH--hemoprotein reductase] + 3beta-hydroxyandrost-5-en-17-one + O2 <-> oxidized [NADPH--hemoprotein reductase] + 3beta,16alpha-dihydroxy-androst-5-en-17-one + H2O  (cytosol)

3553. MNXR169016_c
   reduced [NADPH--hemoprotein reductase] + O2 + 3beta-sulfooxy-androst-5-en-17-one <-> oxidized [NADPH--hemoprotein reductase] + 3beta-sulfooxy-16alpha-hydroxy-androst-5-en-17-one + H2O  (cytosol)

3554. MNXR169023_c
   reduced [NADPH--hemoprotein reductase] + progesterone + O2 <-> oxidized [NADPH--hemoprotein reductase] + 6beta-hydroxyprogesterone + H2O  (cytosol)

3555. MNXR169024_c
   reduced [NADPH--hemoprotein reductase] + androst-4-ene-3,17-dione + O2 <-> oxidized [NADPH--hemoprotein reductase] + 6beta-hydroxyandrost-4-ene-3,17-dione + H2O  (cytosol)

3556. MNXR169025_c
   reduced [NADPH--hemoprotein reductase] + progesterone + O2 <-> oxidized [NADPH--hemoprotein reductase] + 16alpha-hydroxyprogesterone + H2O  (cytosol)

3557. MNXR169026_c
   reduced [NADPH--hemoprotein reductase] + 17beta-estradiol + O2 <-> oxidized [NADPH--hemoprotein reductase] + 15alpha-hydroxy-17beta-estradiol + H2O  (cytosol)

3558. MNXR169027_c
   reduced [NADPH--hemoprotein reductase] + 17beta-estradiol + O2 <-> oxidized [NADPH--hemoprotein reductase] + 4-hydroxy-17beta-estradiol + H2O  (cytosol)

3559. MNXR169028_c
   reduced [NADPH--hemoprotein reductase] + 17beta-estradiol + O2 <-> oxidized [NADPH--hemoprotein reductase] + 6alpha-hydroxy-17beta-estradiol + H2O  (cytosol)

3560. MNXR169029_c
   reduced [NADPH--hemoprotein reductase] + 17beta-estradiol + O2 <-> oxidized [NADPH--hemoprotein reductase] + 7alpha-hydroxy-17beta-estradiol + H2O  (cytosol)

3561. MNXR169030_c
   reduced [NADPH--hemoprotein reductase] + estrone + O2 <-> oxidized [NADPH--hemoprotein reductase] + 4-hydroxyestrone + H2O  (cytosol)

3562. MNXR169034_c
   reduced [NADPH--hemoprotein reductase] + estrone + O2 <-> oxidized [NADPH--hemoprotein reductase] + 6alpha-hydroxyestrone + H2O  (cytosol)

3563. MNXR169035_c
   reduced [NADPH--hemoprotein reductase] + estrone + O2 <-> oxidized [NADPH--hemoprotein reductase] + 15alpha-hydroxyestrone + H2O  (cytosol)

3564. MNXR169040_c
   reduced [NADPH--hemoprotein reductase] + 17beta-estradiol + O2 <-> oxidized [NADPH--hemoprotein reductase] + 16alpha,17beta-estriol + H2O  (cytosol)

3565. MNXR169041_c
   reduced [NADPH--hemoprotein reductase] + 17beta-estradiol + O2 <-> oxidized [NADPH--hemoprotein reductase] + 16beta,17beta-estriol + H2O  (cytosol)

3566. MNXR169042_c
   reduced [NADPH--hemoprotein reductase] + estrone + O2 <-> oxidized [NADPH--hemoprotein reductase] + 6beta-hydroxyestrone + H2O  (cytosol)

3567. MNXR169257_c
   reduced [NADPH--hemoprotein reductase] + lipoxin A4 + O2 <-> oxidized [NADPH--hemoprotein reductase] + 20-hydroxy-lipoxin A4 + H2O  (cytosol)

3568. MNXR169258_c
   reduced [NADPH--hemoprotein reductase] + lipoxin B4 + O2 <-> oxidized [NADPH--hemoprotein reductase] + 20-hydroxy-lipoxin B4 + H2O  (cytosol)

3569. MNXR169259_c
   reduced [NADPH--hemoprotein reductase] + O2 + 5-hydroxy-(6E,8Z,11Z,14Z)-eicosatetraenoate <-> oxidized [NADPH--hemoprotein reductase] + 5,20-dihydroxy-(6E,8Z,11Z,14Z)-eicosatetraenoate + H2O  (cytosol)

3570. MNXR169260_c
   reduced [NADPH--hemoprotein reductase] + 8-hydroxy-(5Z,9E,11Z,14Z)-eicosatetraenoate + O2 <-> oxidized [NADPH--hemoprotein reductase] + 8,20-dihydroxy-(5Z,9E,11Z,14Z)-eicosatetraenoate + H2O  (cytosol)

3571. MNXR169261_c
   reduced [NADPH--hemoprotein reductase] + 12-hydroxy-(5Z,8Z,10E,14Z)-eicosatetraenoate + O2 <-> oxidized [NADPH--hemoprotein reductase] + 12,20-dihydroxy-(5Z,8Z,10E,14Z)-eicosatetraenoate + H2O  (cytosol)

3572. MNXR169262_c
   reduced [NADPH--hemoprotein reductase] + 20-hydroxy-leukotriene B4 + O2 <-> oxidized [NADPH--hemoprotein reductase] + 20-oxo-leukotriene B4 + 2 H2O  (cytosol)

3573. MNXR169263_c
   reduced [NADPH--hemoprotein reductase] + 20-oxo-leukotriene B4 + O2 <-> oxidized [NADPH--hemoprotein reductase] + 20-carboxy-leukotriene B4 + H2O  (cytosol)

3574. MNXR169264_c
   reduced [NADPH--hemoprotein reductase] + O2 + 6-trans-leukotriene B4 <-> oxidized [NADPH--hemoprotein reductase] + 20-hydroxy-6-trans-leukotriene B4 + H2O  (cytosol)

3575. MNXR169275_c
   reduced [NADPH--hemoprotein reductase] + (5Z,8Z,11Z,14Z)-eicosatetraenoate + O2 <-> oxidized [NADPH--hemoprotein reductase] + (18R)-hydroxy-(5Z,8Z,11Z,14Z)-eicosatetraenoate + H2O  (cytosol)

3576. MNXR169279_c
   reduced [NADPH--hemoprotein reductase] + prostaglandin H2 + O2 <-> oxidized [NADPH--hemoprotein reductase] + 19-hydroxyprostaglandin H2 + H2O  (cytosol)

3577. MNXR169281_c
   reduced [NADPH--hemoprotein reductase] + O2 + prostaglandin H1 <-> oxidized [NADPH--hemoprotein reductase] + 19-hydroxyprostaglandin H1 + H2O  (cytosol)